Phenylobacterium-zucineum (paromita98/RECONSTRUCTION-OF-GENOME-SCALE-METABOLIC-MODEL): mono-trans, poly-cis decaprenyl phosphate biosynthesis
Organism: Phenylobacterium zucineum
3 reactions.

- Isopentenyldiphosphate <=> DMAPP in the cytosol. Isopentenyl-diphosphate delta3-delta2-isomerase (EC 5.3.3.2), no gene assigned.
- Isopentenyldiphosphate + DMAPP <=> H+ + PPi + Geranyldiphosphate in the cytosol. Dimethylallyl-diphosphate:isopentenyl-diphosphate (EC 2.5.1.1), no gene assigned.
- Isopentenyl phosphate <=> DMAP in the cytosol. Isopentenyl phosphate isomerase (EC 5.3.3.2), no gene assigned.